Oscillatoria-nigro-viridis (paromita98/RECONSTRUCTION-OF-GENOME-SCALE-METABOLIC-MODEL): L-glutamine biosynthesis I
Organism: an organism or community that the file does not name
3 reactions and 1 gene.

reaction | equation | compartment | EC | gene rule | PMID
rxn00187_c0: L-Glutamate:ammonia ligase (ADP-forming) | NH3 + ATP + L-Glutamate -> Phosphate + H+ + ADP + L-Glutamine | cytosol | 6.3.1.2 | NC_019729_1_6347854_6346442 | -
rxn31278_c0: glutamine synthetase, putative | NH3 + ATP + Undecaprenyl-diphospho-N-acetylmuramoyl-(N-acetylglucosamine)-L-alanyl-D-glutamyl-L-lysyl-D-alanyl-D-alanine -> Phosphate + H+ + ADP + Undecaprenyl-diphospho-N-acetylmuramoyl-(N-acetylglucosamine)-L-alanyl-D-glutaminyl-L-lysyl-D-alanyl-D-alanine | cytosol | 6.3.1.2 | NC_019729_1_6347854_6346442 | -
rxn31279_c0: glutamine synthetase, putative | NH3 + ATP + Undecaprenyl-diphospho-N-acetylmuramoyl--N-acetylglucosamine-L-ala-D-glu-meso-2-6-diaminopimeloyl-D-ala-D-ala -> Phosphate + H+ + ADP + Undecaprenyl-diphospho-N-acetylmuramoyl-(N-acetylglucosamine)-L-alanyl-D-glutaminyl-meso-2,6-diaminopimeloyl-D-alanyl-D-alanine | cytosol | 6.3.1.2 | NC_019729_1_6347854_6346442 | -